A KEGG organism pathway
Organism: Cupriavidus sp. USMAA2-4 (Prokaryotes > Bacteria > Betaproteobacteria > Cupriavidus)
Derived from the reference map by orthology, which does not show that the pathway is active here.

Reaction sequence 1
Step 1: Pyruvate + Thiamin diphosphate => 2-(alpha-Hydroxyethyl)thiamine diphosphate. Pyruvate + Thiamin diphosphate <=> 2-(alpha-Hydroxyethyl)thiamine diphosphate + CO2 (R00014, EC 1.2.4.1). Catalysed by pyruvate dehydrogenase E1 component: BKK79_19170, BKK79_22575.
Step 2: 2-(alpha-Hydroxyethyl)thiamine diphosphate + Enzyme N6-(lipoyl)lysine <=> [Dihydrolipoyllysine-residue acetyltransferase] S-acetyldihydrolipoyllysine + Thiamin diphosphate (R03270, EC 1.2.4.1). Catalysed by pyruvate dehydrogenase E1 component: BKK79_19170, BKK79_22575.
Step 3: [Dihydrolipoyllysine-residue acetyltransferase] S-acetyldihydrolipoyllysine => Acetyl-CoA + Enzyme N6-(dihydrolipoyl)lysine. Acetyl-CoA + Enzyme N6-(dihydrolipoyl)lysine <=> CoA + [Dihydrolipoyllysine-residue acetyltransferase] S-acetyldihydrolipoyllysine (R02569, EC 2.3.1.12). Catalysed by pyruvate dehydrogenase E2 component (dihydrolipoyllysine-residue acetyltransferase): BKK79_19175, BKK79_22410, BKK79_25980.
Alternative to steps 1-3: Pyruvate => Acetyl-CoA. Pyruvate + CoA + NAD+ <=> Acetyl-CoA + CO2 + NADH + H+ (R00209, EC 1.2.1.104). Catalysed by pyruvate dehydrogenase E1 component: BKK79_19170, BKK79_22575; dihydrolipoyl dehydrogenase: BKK79_18450, BKK79_19185, BKK79_22415, BKK79_35125; pyruvate dehydrogenase E2 component (dihydrolipoyllysine-residue acetyltransferase): BKK79_19175, BKK79_22410, BKK79_25980.
Step 4: Enzyme N6-(dihydrolipoyl)lysine <=> Enzyme N6-(lipoyl)lysine. Enzyme N6-(dihydrolipoyl)lysine + NAD+ <=> Enzyme N6-(lipoyl)lysine + NADH + H+ (R07618, EC 1.8.1.4). Catalysed by dihydrolipoyl dehydrogenase: BKK79_18450, BKK79_19185, BKK79_22415, BKK79_35125.

Reaction sequence 2
Step 1: Octanoyl-[acp] => [Lipoyl-carrier protein E2]-N6-octanoyl-L-lysine. Octanoyl-[acp] + Lipoyl-carrier protein E2 <=> [Lipoyl-carrier protein E2]-N6-octanoyl-L-lysine + Acyl-carrier protein (R12427, EC 2.3.1.181). Catalysed by lipoyl(octanoyl) transferase: BKK79_09945.
Step 2: [Lipoyl-carrier protein E2]-N6-octanoyl-L-lysine => Enzyme N6-(dihydrolipoyl)lysine. [Lipoyl-carrier protein E2]-N6-octanoyl-L-lysine + [Fe-S] cluster scaffold protein carrying a [4Fe-4S]2+ cluster + 2 S-Adenosyl-L-methionine + 2 Reduced [2Fe-2S] ferredoxin + 8 H+ <=> Enzyme N6-(dihydrolipoyl)lysine + [Fe-S] cluster scaffold protein + 2 Hydrogen sulfide + 4 Fe2+ + 2 L-Methionine + 2 5'-Deoxyadenosine + 2 Oxidized [2Fe-2S] ferredoxin (R12423, EC 2.8.1.8). Catalysed by lipoyl synthase: BKK79_09940.
Step 3: From the substrate of step 1: Octanoyl-[acp] => [Glycine cleavage system H]-N6-octanoyl-L-lysine. Octanoyl-[acp] + Glycine cleavage system H <=> [Glycine cleavage system H]-N6-octanoyl-L-lysine + Acyl-carrier protein (R12428, EC 2.3.1.181). Catalysed by lipoyl(octanoyl) transferase: BKK79_09945.
Step 4: [Glycine cleavage system H]-N6-octanoyl-L-lysine => Dihydrolipoylprotein. [Glycine cleavage system H]-N6-octanoyl-L-lysine + [Fe-S] cluster scaffold protein carrying a [4Fe-4S]2+ cluster + 2 S-Adenosyl-L-methionine + 2 Reduced [2Fe-2S] ferredoxin + 8 H+ <=> Dihydrolipoylprotein + [Fe-S] cluster scaffold protein + 2 Hydrogen sulfide + 4 Fe2+ + 2 L-Methionine + 2 5'-Deoxyadenosine + 2 Oxidized [2Fe-2S] ferredoxin (R12424, EC 2.8.1.8). Catalysed by lipoyl synthase: BKK79_09940.

Reaction sequence 3
Step 1: Glycine + Lipoylprotein <=> [Protein]-S8-aminomethyldihydrolipoyllysine + CO2 (R03425, EC 1.4.4.2). Catalysed by glycine cleavage system P protein (glycine dehydrogenase): BKK79_11605.
Step 2: [Protein]-S8-aminomethyldihydrolipoyllysine + Tetrahydrofolate <=> Dihydrolipoylprotein + 5,10-Methylenetetrahydrofolate + Ammonia (R04125, EC 2.1.2.10). Catalysed by glycine cleavage system T protein (aminomethyltransferase): BKK79_11615.
Step 3: Dihydrolipoylprotein <=> Lipoylprotein. Dihydrolipoylprotein + NAD+ <=> Lipoylprotein + NADH + H+ (R03815, EC 1.8.1.4). Catalysed by dihydrolipoyl dehydrogenase: BKK79_18450, BKK79_19185, BKK79_22415, BKK79_35125.
Step 4: From the substrate of step 2: Glycine + Tetrahydrofolate => Ammonia + 5,10-Methylenetetrahydrofolate. Glycine + Tetrahydrofolate + NAD+ <=> 5,10-Methylenetetrahydrofolate + Ammonia + CO2 + NADH + H+ (R01221, EC 1.4.1.27). Catalysed by glycine cleavage system P protein (glycine dehydrogenase): BKK79_11605; dihydrolipoyl dehydrogenase: BKK79_18450, BKK79_19185, BKK79_22415, BKK79_35125; glycine cleavage system T protein (aminomethyltransferase): BKK79_11615; glycine cleavage system H protein: BKK79_11610.

Further reactions
Links Enzyme N6-(dihydrolipoyl)lysine + 2-Methylpropanoyl-CoA and [Dihydrolipoyllysine-residue (2-methylpropanoyl)transferase] S-(2-methylpropanoyl)dihydrolipoyllysine. 2-Methylpropanoyl-CoA + Enzyme N6-(dihydrolipoyl)lysine <=> CoA + [Dihydrolipoyllysine-residue (2-methylpropanoyl)transferase] S-(2-methylpropanoyl)dihydrolipoyllysine (R02662, EC 2.3.1.168). Catalysed by 2-oxoisovalerate dehydrogenase E2 component (dihydrolipoyl transacylase): BKK79_29840.
Links Enzyme N6-(dihydrolipoyl)lysine + (S)-2-Methylbutanoyl-CoA and [Dihydrolipoyllysine-residue (2-methylpropanoyl)transferase] S-(2-methylbutanoyl)dihydrolipoyllysine. (S)-2-Methylbutanoyl-CoA + Enzyme N6-(dihydrolipoyl)lysine <=> CoA + [Dihydrolipoyllysine-residue (2-methylpropanoyl)transferase] S-(2-methylbutanoyl)dihydrolipoyllysine (R03174, EC 2.3.1.168). Catalysed by 2-oxoisovalerate dehydrogenase E2 component (dihydrolipoyl transacylase): BKK79_29840.
Links Enzyme N6-(dihydrolipoyl)lysine + 3-Methylbutanoyl-CoA and [Dihydrolipoyllysine-residue (2-methylpropanoyl)transferase] S-(3-methylbutanoyl)dihydrolipoyllysine. 3-Methylbutanoyl-CoA + Enzyme N6-(dihydrolipoyl)lysine <=> CoA + [Dihydrolipoyllysine-residue (2-methylpropanoyl)transferase] S-(3-methylbutanoyl)dihydrolipoyllysine (R04097, EC 2.3.1.168). Catalysed by 2-oxoisovalerate dehydrogenase E2 component (dihydrolipoyl transacylase): BKK79_29840.
2-Oxoglutarate + Thiamin diphosphate => 3-Carboxy-1-hydroxypropyl-ThPP. 2-Oxoglutarate + Thiamin diphosphate <=> 3-Carboxy-1-hydroxypropyl-ThPP + CO2 (R00621, EC 1.2.4.2). Catalysed by 2-oxoglutarate dehydrogenase E1 component: BKK79_18440.
3-Carboxy-1-hydroxypropyl-ThPP + Enzyme N6-(lipoyl)lysine <=> [Dihydrolipoyllysine-residue succinyltransferase] S-succinyldihydrolipoyllysine + Thiamin diphosphate (R03316, EC 1.2.4.2). Catalysed by 2-oxoglutarate dehydrogenase E1 component: BKK79_18440.
Links Thiamin diphosphate + 3-Methyl-2-oxobutanoic acid and 2-Methyl-1-hydroxypropyl-ThPP. 3-Methyl-2-oxobutanoic acid + Thiamin diphosphate <=> 2-Methyl-1-hydroxypropyl-ThPP + CO2 (R07599, EC 1.2.4.4). Catalysed by 2-oxoisovalerate dehydrogenase E1 component subunit alpha: BKK79_29850; 2-oxoisovalerate dehydrogenase E1 component subunit beta: BKK79_29845; 2-oxoisovalerate dehydrogenase E1 component: BKK79_22400.
Links 2-Methyl-1-hydroxypropyl-ThPP + Enzyme N6-(lipoyl)lysine and Thiamin diphosphate + [Dihydrolipoyllysine-residue (2-methylpropanoyl)transferase] S-(2-methylpropanoyl)dihydrolipoyllysine. 2-Methyl-1-hydroxypropyl-ThPP + Enzyme N6-(lipoyl)lysine <=> [Dihydrolipoyllysine-residue (2-methylpropanoyl)transferase] S-(2-methylpropanoyl)dihydrolipoyllysine + Thiamin diphosphate (R07600, EC 1.2.4.4). Catalysed by 2-oxoisovalerate dehydrogenase E1 component subunit alpha: BKK79_29850; 2-oxoisovalerate dehydrogenase E1 component subunit beta: BKK79_29845; 2-oxoisovalerate dehydrogenase E1 component: BKK79_22400.
Links Thiamin diphosphate + 4-Methyl-2-oxopentanoate and 3-Methyl-1-hydroxybutyl-ThPP. 4-Methyl-2-oxopentanoate + Thiamin diphosphate <=> 3-Methyl-1-hydroxybutyl-ThPP + CO2 (R07601, EC 1.2.4.4). Catalysed by 2-oxoisovalerate dehydrogenase E1 component subunit alpha: BKK79_29850; 2-oxoisovalerate dehydrogenase E1 component subunit beta: BKK79_29845; 2-oxoisovalerate dehydrogenase E1 component: BKK79_22400.
Links 3-Methyl-1-hydroxybutyl-ThPP + Enzyme N6-(lipoyl)lysine and Thiamin diphosphate + [Dihydrolipoyllysine-residue (2-methylpropanoyl)transferase] S-(3-methylbutanoyl)dihydrolipoyllysine. 3-Methyl-1-hydroxybutyl-ThPP + Enzyme N6-(lipoyl)lysine <=> [Dihydrolipoyllysine-residue (2-methylpropanoyl)transferase] S-(3-methylbutanoyl)dihydrolipoyllysine + Thiamin diphosphate (R07602, EC 1.2.4.4). Catalysed by 2-oxoisovalerate dehydrogenase E1 component subunit alpha: BKK79_29850; 2-oxoisovalerate dehydrogenase E1 component subunit beta: BKK79_29845; 2-oxoisovalerate dehydrogenase E1 component: BKK79_22400.
Links Thiamin diphosphate + (S)-3-Methyl-2-oxopentanoic acid and 2-Methyl-1-hydroxybutyl-ThPP. (S)-3-Methyl-2-oxopentanoic acid + Thiamin diphosphate <=> 2-Methyl-1-hydroxybutyl-ThPP + CO2 (R07603, EC 1.2.4.4). Catalysed by 2-oxoisovalerate dehydrogenase E1 component subunit alpha: BKK79_29850; 2-oxoisovalerate dehydrogenase E1 component subunit beta: BKK79_29845; 2-oxoisovalerate dehydrogenase E1 component: BKK79_22400.
Links 2-Methyl-1-hydroxybutyl-ThPP + Enzyme N6-(lipoyl)lysine and Thiamin diphosphate + [Dihydrolipoyllysine-residue (2-methylpropanoyl)transferase] S-(2-methylbutanoyl)dihydrolipoyllysine. 2-Methyl-1-hydroxybutyl-ThPP + Enzyme N6-(lipoyl)lysine <=> [Dihydrolipoyllysine-residue (2-methylpropanoyl)transferase] S-(2-methylbutanoyl)dihydrolipoyllysine + Thiamin diphosphate (R07604, EC 1.2.4.4). Catalysed by 2-oxoisovalerate dehydrogenase E1 component subunit alpha: BKK79_29850; 2-oxoisovalerate dehydrogenase E1 component subunit beta: BKK79_29845; 2-oxoisovalerate dehydrogenase E1 component: BKK79_22400.
[Dihydrolipoyllysine-residue succinyltransferase] S-glutaryldihydrolipoyllysine => Enzyme N6-(dihydrolipoyl)lysine + Glutaryl-CoA. Glutaryl-CoA + Enzyme N6-(dihydrolipoyl)lysine <=> CoA + [Dihydrolipoyllysine-residue succinyltransferase] S-glutaryldihydrolipoyllysine (R02571, EC 2.3.1.61). Catalysed by 2-oxoglutarate dehydrogenase E2 component (dihydrolipoamide succinyltransferase): BKK79_18445.
[Dihydrolipoyllysine-residue succinyltransferase] S-succinyldihydrolipoyllysine => Succinyl-CoA + Enzyme N6-(dihydrolipoyl)lysine. Succinyl-CoA + Enzyme N6-(dihydrolipoyl)lysine <=> CoA + [Dihydrolipoyllysine-residue succinyltransferase] S-succinyldihydrolipoyllysine (R02570, EC 2.3.1.61). Catalysed by 2-oxoglutarate dehydrogenase E2 component (dihydrolipoamide succinyltransferase): BKK79_18445.
(R)-Lipoate => Lipoyl-AMP. ATP + (R)-Lipoate <=> Diphosphate + Lipoyl-AMP (R07770, EC 6.3.1.20). Catalysed by lipoate---protein ligase: BKK79_34245.
Octanoic acid => [Lipoyl-carrier protein E2]-N6-octanoyl-L-lysine. ATP + Octanoic acid + Lipoyl-carrier protein E2 <=> [Lipoyl-carrier protein E2]-N6-octanoyl-L-lysine + AMP + Diphosphate (R12429, EC 6.3.1.20). Catalysed by lipoate---protein ligase: BKK79_34245.
(R)-Lipoate => Lipoylprotein. ATP + (R)-Lipoate + Glycine cleavage system H <=> Lipoylprotein + AMP + Diphosphate (R12433, EC 6.3.1.20). Catalysed by lipoate---protein ligase: BKK79_34245.
Dihydrolipoate => Dihydrolipoyl-AMP. ATP + Dihydrolipoate <=> Dihydrolipoyl-AMP + Diphosphate (R12434). Catalysed by lipoate---protein ligase: BKK79_34245.
(R)-Lipoate => Enzyme N6-(lipoyl)lysine. ATP + (R)-Lipoate + Lipoyl-carrier protein E2 <=> Enzyme N6-(lipoyl)lysine + AMP + Diphosphate (R12449, EC 6.3.1.20). Catalysed by lipoate---protein ligase: BKK79_34245.

Name of this pathway: Lipoic acid metabolism - Cupriavidus sp. USMAA2-4
KEGG pathway cuu00785
Class: Metabolism > Metabolism of cofactors and vitamins

Modules complete in this genome
Glycine cleavage system (M00621)
Pyruvate oxidation, pyruvate => acetyl-CoA (M00307)
Lipoic acid biosynthesis, plants and bacteria, octanoyl-ACP => dihydrolipoyl-E2/H (M00881)
